fwgem Ectocarpus sp6 SP: palmitoyl ethanolamide biosynthesis
Organism: Ectocarpus
5 reactions and 40 genes.

reaction | equation | compartment | EC | gene rule | PMID
RXN-20516 | an N-palmitoyl-phosphatidylethanolamine + H2O => palmitoyl ethanolamide + a phosphatidate + H+ | cytosol | - | Ecto_sp6_S_contig65_15390_1 | -
3-glycerophosphate acyltransferase | palmitoyl-CoA + sn-glycerol 3-phosphate => 1-palmitoyl-sn-glycerol 3-phosphate + CoA | cytosol | - | (Ecto_sp6_S_contig68_15662_1) or (Ecto_sp6_S_contig29_8576_1) or (Ecto_sp6_S_contig12_1992_1) or (Ecto_sp6_S_contig144_3795_1) or (Ecto_sp6_S_contig145_3824_1) or (Ecto_sp6_S_contig45_12548_1) or (Ecto_sp6_S_contig57_14290_1) or (Ecto_sp6_S_contig95_18584_1) or (Ecto_sp6_S_contig7_16070_1) or (Ecto_sp6_S_contig176_5058_1) | -
1-acylglycerol-3-phosphate O-acyltransferase | an acyl-CoA + 1-palmitoyl-sn-glycerol 3-phosphate => a 1-palmitoyl-2-acyl-sn-glycerol 3-phosphate + CoA | cytosol | - | (Ecto_sp6_S_contig13_2766_1) or (Ecto_sp6_S_contig148_3890_1 and Ecto_sp6_S_contig223_7010_1) or (Ecto_sp6_S_contig115_1725_1) or (Ecto_sp6_S_contig40_11745_1) or (Ecto_sp6_S_contig51_13597_1) or (Ecto_sp6_S_contig29_8619_1) or (Ecto_sp6_S_contig1_100_1) or (Ecto_sp6_S_contig40_11730_1) or (Ecto_sp6_S_contig106_1034_1) or (Ecto_sp6_S_contig23_7208_1) or (Ecto_sp6_S_contig8_17036_1) or (Ecto_sp6_S_contig35_10464_1) or (Ecto_sp6_S_contig20_6287_1) or (Ecto_sp6_S_contig40_11729_1 and Ecto_sp6_S_contig40_11730_1) or (Ecto_sp6_S_contig29_8619_1 and Ecto_sp6_S_contig29_8618_1) or (Ecto_sp6_S_contig33_10020_1) or (Ecto_sp6_S_contig11_1415_1) or (Ecto_sp6_S_contig21_6655_1) | -
RXN-20566 | a 1-palmitoyl-2-acyl-sn-glycerol 3-phosphate + H2O => a 1-palmitoyl-2-acyl-sn-glycerol + phosphate | cytosol | - | (Ecto_sp6_S_contig18_5250_1) or (Ecto_sp6_S_contig76_16675_1) or (Ecto_sp6_S_contig22_6775_1) or (Ecto_sp6_S_contig101_801_1) or (Ecto_sp6_S_contig83_17544_1) or (Ecto_sp6_S_contig37_10711_1) or (Ecto_sp6_S_contig12_2113_1) | -
diacylglycerol cholinephosphotransferase | CDP-choline + a 1-palmitoyl-2-acyl-sn-glycerol => a 1-palmitoyl-2-acyl-sn-glycero-3-phosphocholine + CMP + H+ | cytosol | - | (Ecto_sp6_S_contig31_9432_1) or (Ecto_sp6_S_contig139_3379_1 and Ecto_sp6_S_contig159_4363_1) | -